Cardiolipin Biosynthesis CL(i-13:0/18:0/19:0/i-20:0) (SMP0697832)

Organism: Rattus norvegicus
Category: Metabolite Pathway / Metabolic
Propagated by homology from SMP0240074

Description
Cardiolipin (CL) is an important component of the inner mitochondrial membrane where it constitutes about 20% of the total lipid composition. It is essential for the optimal function of numerous enzymes that are involved in mitochondrial energy metabolism (Wikipedia). Cardiolipin biosynthesis occurs mainly in the mitochondria, but there also exists an alternative synthesis route for CDP-diacylglycerol that takes place in the endoplasmic reticulum. This second route may supplement this pathway. All membrane-localized enzymes are coloured dark green in the image. First, dihydroxyacetone phosphate (or glycerone phosphate) from glycolysis is used by the cytosolic enzyme glycerol-3-phosphate dehydrogenase [NAD(+)] to synthesize sn-glycerol 3-phosphate. Second, the mitochondrial outer membrane enzyme glycerol-3-phosphate acyltransferase esterifies an acyl-group to the sn-1 position of sn-glycerol 3-phosphate to form 1-acyl-sn-glycerol 3-phosphate (lysophosphatidic acid or LPA). Third, the enzyme 1-acyl-sn-glycerol-3-phosphate acyltransferase converts LPA into phosphatidic acid (PA or 1,2-diacyl-sn-glycerol 3-phosphate) by esterifying an acyl-group to the sn-2 position of the glycerol backbone. PA is then transferred to the inner mitochondrial membrane to continue cardiolipin synthesis. Fourth, magnesium-dependent phosphatidate cytidylyltransferase catalyzes the conversion of PA into CDP-diacylglycerol. Fifth, CDP-diacylglycerol--glycerol-3-phosphate 3-phosphatidyltransferase synthesizes phosphatidylglycerophosphate (PGP). Sixth, phosphatidylglycerophosphatase and protein-tyrosine phosphatase dephosphorylates PGP to form phosphatidylglycerol (PG). Last, cardiolipin synthase catalyzes the synthesis of cardiolipin by transferring a phosphatidyl group from a second CDP-diacylglycerol to PG. It requires a divalent metal cation cofactor.

References
PMID 15057822, PMID 22673903, PMID 15489334, PMID 15632090